1262894.0 (lanl/friendlyNets): Lysine biosynthesis
Organism: Eubacterium sp. CAG:841
10 reactions and 7 genes.
The model file names no subsystems; reactions are grouped by the subsystem or pathway that their identifiers have in BiGG, VMH, KEGG or MetaCyc, so a group may be only a fragment of its pathway.

- N-Succinyl-L-2,6-diaminopimelate + H2O <-> Succinate + LL-2,6-Diaminopimelate in the cytosol. N-Succinyl-LL-2,6-diaminoheptanedioate amidohydrolase (EC 3.5.1.18), encoded by CDE17656.1.
- LL-2,6-Diaminopimelate <-> meso-2,6-Diaminopimelate in the cytosol. LL-2,6-Diaminoheptanedioate 2-epimerase (EC 5.1.1.7), encoded by CDE17783.1.
- UDP-N-acetylmuramoyl-L-alanyl-D-glutamate + ATP + meso-2,6-Diaminopimelate -> UDP-N-acetylmuramoyl-L-alanyl-D-gamma-glutamyl-meso-2-6-diaminopimelate + ADP + Phosphate + H+ in the cytosol. UDP-N-acetylmuramoyl-L-alanyl-D-glutamate:(L)-meso-2,6-diaminoheptanedioate gamma-ligase (ADP-forming) (EC 6.3.2.13), encoded by CDE17608.1 or CDE17095.1.
- ATP + Ala-Ala + UDP-N-acetylmuramoyl-L-alanyl-D-gamma-glutamyl-meso-2-6-diaminopimelate -> ADP + Phosphate + H+ + UDP-N-acetylmuramoyl-L-alanyl-D-glutamyl-6-carboxy-L-lysyl-D-alanyl- D-alanine in the cytosol. UDP-N-acetylmuramoyl-L-alanyl-D-glutamyl-meso-2,6-diaminoheptanedioate:D-alanyl-D-alanine ligase(ADP-forming) (EC 6.3.2.10, 6.3.2.15), encoded by CDE17609.1.
- Pyruvate + L-Aspartate4-semialdehyde <-> (2S,4S)-4-Hydroxy-2,3,4,5-tetrahydrodipicolinate + H2O + H+ in the cytosol. L-aspartate-4-semialdehyde hydro-lyase [adding pyruvate and cyclizing; (2S,4S)-4-hydroxy-2,3,4,5-tetrahydrodipicolinate-forming] (EC 4.3.3.7), encoded by CDE17781.1.
- L-2-Amino-6-oxopimelate -> H2O + H+ + tetrahydrodipicolinate in the cytosol. rxn03012 (EC 3.5.99.-), no gene assigned.
- tetrahydrodipicolinate + H2O + Acetyl-CoA -> L-2-Acetamido-6-oxopimelate + CoA in the cytosol. Acetyl-CoA:L-2,3,4,5-tetrahydrodipicolinate N2-acetyltransferase (EC 2.3.1.89), encoded by CDE17780.1.
- L-Glutamate + L-2-Acetamido-6-oxopimelate -> N-acetyl-LL-2,6-diaminopimelate + 2-Oxoglutarate in the cytosol. Acetyl-L,L-diaminopimelate aminotransferase (EC 2.6.1.-), no gene assigned.
- H2O + N-acetyl-LL-2,6-diaminopimelate -> Acetate + LL-2,6-Diaminopimelate in the cytosol. N6-Acetyl-LL-2,6-diaminoheptanedioate amidohydrolase (EC 3.5.1.47), no gene assigned.
- NADPH + H+ + Dihydrodipicolinate -> NADP + tetrahydrodipicolinate in the cytosol. 2,3,4,5-Tetrahydrodipicolinate:NADP+ oxidoreductase (EC 1.3.1.26), no gene assigned.